iYali_411 (rhto-GEM): Sulfur metabolism
Organism: Yarrowia lipolytica
16 reactions and 35 genes.

1. O-acetylhomoserine (thiol)-lyase (y000812), EC 2.5.1.47, 2.5.1.49
   methanethiol + O-acetyl-L-homoserine => acetate + H+ + L-methionine  (cytoplasm)
   Genes: YALI0D25168g
   Evidence: PMID 15042590
   Note: Reaction included due to orthology and bidirectional BLAST with S. cerevisiae gene, added by getModelFromHomology

2. sulfate adenylyltransferase (y001025), EC 2.7.7.4
   ATP + H+ + sulphate => 5'-adenylyl sulfate + diphosphate  (cytoplasm)
   Genes: YALI0B08184g
   Evidence: PMID 197388
   Note: Reaction included due to orthology and bidirectional BLAST with S. cerevisiae gene, added by getModelFromHomology

3. adenylyl-sulfate kinase (y000154), EC 2.7.1.25
   5'-adenylyl sulfate + ATP => 3'-phospho-5'-adenylyl sulfate + ADP + H+  (cytoplasm)
   Genes: YALI0E00418g
   Evidence: PMID 1654509
   Note: Reaction included due to orthology with S. cerevisiae gene, added by getModelFromHomology

4. phosphoadenylyl-sulfate reductase (thioredoxin) (y000883), EC 1.8.4.8
   3'-phospho-5'-adenylyl sulfate + TRX1 => adenosine 3',5'-bismonophosphate + 2 H+ + sulphite + TRX1 disulphide  (cytoplasm)
   Genes: YALI0E31647g and YALI0B08140g
   Evidence: PMID 2203779
   Note: Reaction included due to orthology and bidirectional BLAST with S. cerevisiae gene, added by getModelFromHomology, manual curated grRules

5. 3',5'-bisphosphate nucleotidase (y000032), EC 3.1.3.7
   adenosine 3',5'-bismonophosphate + H2O => AMP + phosphate  (cytoplasm)
   Genes: YALI0F27665g
   Evidence: PMID 7809627
   Note: Reaction included due to orthology and bidirectional BLAST with S. cerevisiae gene, added by getModelFromHomology

6. sulfite reductase (NADPH2) (y001027), EC 1.8.1.2
   5 H+ + 3 NADPH + sulphite => 3 H2O + hydrogen sulfide + 3 NADP(+)  (cytoplasm)
   Genes: YALI0E16368g and YALI0D11176g
   Note: Reaction included due to bidirectional BLAST with S. cerevisiae gene, added by getModelFromHomology

7. cysteine synthase (y000312), EC 2.5.1.47, 2.5.1.49
   hydrogen sulfide + O-acetyl-L-serine => acetate + H+ + L-cysteine  (cytoplasm)
   Genes: YALI0D25168g
   Evidence: PMID 21623372, 7765825
   Note: Reaction included due to orthology and bidirectional BLAST with S. cerevisiae gene, added by getModelFromHomology

8. cystathionine gamma-synthase (y000311), EC 2.5.1.48
   L-cysteine + O-acetyl-L-homoserine => acetate + H+ + L-cystathionine  (cytoplasm)
   Genes: YALI0D17402g
   Evidence: PMID 10821189
   Note: Reaction included due to orthology and bidirectional BLAST with S. cerevisiae gene, added by getModelFromHomology

9. O-acetylhomoserine (thiol)-lyase (y000813), EC 2.5.1.47, 2.5.1.49
   hydrogen sulfide + O-acetyl-L-homoserine => acetate + H+ + L-homocysteine  (cytoplasm)
   Genes: YALI0D25168g
   Evidence: PMID 15042590
   Note: Reaction included due to orthology and bidirectional BLAST with S. cerevisiae gene, added by getModelFromHomology

10. 3'-Phospho-5'-adenylyl sulfate 3'-phosphohydrolase (y300064), EC 3.1.3.7
   3'-phospho-5'-adenylyl sulfate + H2O => 5'-adenylyl sulfate + phosphate  (cytoplasm)
   Genes: YALI0F27665g
   Note: Reaction included from KEGG

11. (R)-lactate:ferricytochrome-c 2-oxidoreductase (y000001), EC 1.1.2.4, 1.1.99.-
   (R)-lactate [cytoplasm] + 2 ferricytochrome c [mitochondrion] => 2 ferrocytochrome c [mitochondrion] + pyruvate [cytoplasm]
   Genes: (YALI0C06446g and YALI0D09273g) or (YALI0E03212g and YALI0D09273g)
   Note: Reaction included due to orthology and bidirectional BLAST with S. cerevisiae gene, added by getModelFromHomology, manual curated grRules

12. ferrocytochrome-c:hydrogen-peroxide oxidoreductase (y000437), EC 1.11.1.5
   2 ferrocytochrome c + hydrogen peroxide => 2 ferricytochrome c + 2 H2O  (mitochondrion)
   Genes: YALI0D09273g and YALI0F20504g
   Note: Reaction included due to orthology and bidirectional BLAST with S. cerevisiae gene, added by getModelFromHomology, manual curated grRules

13. (R)-lactate:ferricytochrome-c 2-oxidoreductase (y000002), EC 1.1.2.4, 1.1.99.-
   (R)-lactate + 2 ferricytochrome c => 2 ferrocytochrome c + pyruvate  (mitochondrion)
   Genes: (YALI0C06446g and YALI0D09273g) or (YALI0E03212g and YALI0D09273g)
   Note: Reaction included due to orthology and bidirectional BLAST with S. cerevisiae gene, added by getModelFromHomology, manual curated grRules

14. ferrocytochrome-c:oxygen oxidoreductase (y000438), EC 1.9.3.1
   ferrocytochrome c [mitochondrion] + 1.266 H+ [mitochondrion] + 0.25 oxygen [mitochondrion] => ferricytochrome c [mitochondrion] + 0.633 H+ [cytoplasm] + 0.5 H2O [mitochondrion]
   Genes: YALI0D18568g and NP_075438 and NP_075434 and YALI0F04114g and YALI0E19723g and YALI0F03201g and YALI0E10144g and YALI0E16709g and YALI0F04103g and YALI0E12628g and YALI0D09273g and YALI0F03567g
   Evidence: PMID 21964735
   Note: Reaction included due to orthology and bidirectional BLAST with S. cerevisiae gene, added by getModelFromHomology, manual curated grRules

15. (S)-lactate:ferricytochrome-c 2-oxidoreductase (y000004), EC 1.1.2.3
   (S)-lactate [cytoplasm] + 2 ferricytochrome c [mitochondrion] => 2 ferrocytochrome c [mitochondrion] + pyruvate [cytoplasm]
   Genes: YALI0E21307g and YALI0D09273g
   Note: Reaction included due to orthology and bidirectional BLAST with S. cerevisiae gene, added by getModelFromHomology, manual curated grRules

16. ubiquinol:ferricytochrome c reductase (y000439), EC 1.10.2.2
   2 ferricytochrome c [mitochondrion] + 1.266 H+ [mitochondrion] + ubiquinol-6 [mitochondrion] => 2 ferrocytochrome c [mitochondrion] + 2.532 H+ [cytoplasm] + ubiquinone-6 [mitochondrion]
   Genes: NP_075443 and YALI0A14806g and YALI0E34037g and YALI0A02915g and YALI0F24673g and YALI0B01540g and YALI0C12210g and YALI0F01771g and YALI0A17468g and YALI0F08613g and YALI0D09273g
   Note: Reaction included due to orthology and bidirectional BLAST with S. cerevisiae gene, added by getModelFromHomology, manual curated grRules

Genes: YALI0C06446g, YALI0D09273g, YALI0E03212g, YALI0E21307g, YALI0F27665g, YALI0E00418g, YALI0D17402g, YALI0D25168g, YALI0F20504g, YALI0D18568g, NP_075438, NP_075434, YALI0F04114g, YALI0E19723g, YALI0F03201g, YALI0E10144g, YALI0E16709g, YALI0F04103g, YALI0E12628g, YALI0F03567g, NP_075443, YALI0A14806g, YALI0E34037g, YALI0A02915g, YALI0F24673g, YALI0B01540g, YALI0C12210g, YALI0F01771g, YALI0A17468g, YALI0F08613g, YALI0E31647g, YALI0B08140g, YALI0B08184g, YALI0E16368g, YALI0D11176g